PWY-8440 in an organism or community that the file does not name
Subsystem of GCA_036503815.1 (dienerlab/2026_strain_course), a genome-scale metabolic model of an organism or community that the file does not name. It holds 17 reactions and 10 genes.

1. Adenosine:phosphate alpha-D-ribosyltransferase, EC 2.4.2.1
   Phosphate + Adenosine <-> Adenine + Ribose 1-phosphate  (cytosol)
   Genes: AP027764_1_1219 or AP027764_1_1406 or AP027764_1_3844
   KEGG R01561; MetaNetX MNXR103343

2. Deoxyadenosine:orthophosphate ribosyltransferase, EC 2.4.2.1
   Phosphate + Deoxyadenosine <-> Adenine + deoxyribose-1-phosphate  (cytosol)
   Genes: AP027764_1_1219 or AP027764_1_1406 or AP027764_1_3844
   KEGG R02557; MetaNetX MNXR103344

3. Deoxyguanosine:orthophosphate ribosyltransferase, EC 2.4.2.2, 2.4.2.4
   Phosphate + Deoxyguanosine <-> Guanine + deoxyribose-1-phosphate  (cytosol)
   Genes: AP027764_1_1219 or AP027764_1_1406 or AP027764_1_3844 or AP027764_1_3846
   KEGG R01969; MetaNetX MNXR103346

4. guanosine:phosphate alpha-D-ribosyltransferase, EC 2.4.2.1
   Phosphate + Guanosine <-> Ribose 1-phosphate + Guanine  (cytosol)
   Genes: AP027764_1_1219 or AP027764_1_1406 or AP027764_1_3844
   KEGG R02147; MetaNetX MNXR103345

5. inosine:phosphate alpha-D-ribosyltransferase, EC 2.4.2.1
   Phosphate + Inosine <-> Ribose 1-phosphate + HYXN  (cytosol)
   Genes: AP027764_1_1219 or AP027764_1_1406 or AP027764_1_3844
   KEGG R01863; MetaNetX MNXR103347

6. Deoxyinosine:orthophosphate ribosyltransferase, EC 2.4.2.2, 2.4.2.4
   Phosphate + Deoxyinosine <-> HYXN + deoxyribose-1-phosphate  (cytosol)
   Genes: AP027764_1_1219 or AP027764_1_1406 or AP027764_1_3844 or AP027764_1_3846
   KEGG R02748; MetaNetX MNXR103348

7. deoxyuridine:orthophosphate 2-deoxy-D-ribosyltransferase, EC 2.4.2.2, 2.4.2.4
   Phosphate + Deoxyuridine <-> Uracil + deoxyribose-1-phosphate  (cytosol)
   Genes: AP027764_1_1219 or AP027764_1_1406 or AP027764_1_3844 or AP027764_1_3846
   KEGG R02484; MetaNetX MNXR97818

8. purine-nucleoside:phosphate ribosyltransferase, EC 2.4.2.1
   Phosphate + Nebularine <-> Ribose 1-phosphate + Purine  (cytosol)
   Genes: AP027764_1_1219 or AP027764_1_1406 or AP027764_1_3844
   KEGG R08368; MetaNetX MNXR103350

9. 1,2-Ethanediol:NAD+ oxidoreductase, EC 1.1.1.77
   NAD + 1,2-Ethanediol <-> H+ + NADH + Glycolaldehyde  (cytosol)
   Genes: AP027764_1_130 or AP027764_1_1364 or AP027764_1_988
   KEGG R01781; MetaNetX MNXR107167

10. Propane-1,2-diol:NAD+ oxidoreductase, EC 1.1.1.77
   NAD + 1,2-Propanediol <-> H+ + NADH + L-Lactaldehyde  (cytosol)
   Genes: AP027764_1_130 or AP027764_1_1364 or AP027764_1_988
   KEGG R02257; MetaNetX MNXR107413

11. L-Fuculose-1-phosphate lactaldehyde-lyase, EC 4.1.2.17
   L-Fuculose1-phosphate <-> Glycerone-phosphate + L-Lactaldehyde  (cytosol)
   Genes: AP027764_1_986 or AP027764_1_987
   KEGG R02262; MetaNetX MNXR99470

12. (S)-Propane-1,2-diol:NAD+ oxidoreductase, EC 1.1.1.77
   NAD + (2S)-propane-1,2-diol <-> H+ + NADH + L-Lactaldehyde  (cytosol)
   Genes: AP027764_1_130 or AP027764_1_1364 or AP027764_1_988

13. N-Ribosylnicotinamide:orthophosphate ribosyltransferase, EC 2.4.2.1
   Phosphate + N-Ribosylnicotinamide -> H+ + Ribose 1-phosphate + Nicotinamide  (cytosol)
   Genes: AP027764_1_1219 or AP027764_1_1406 or AP027764_1_3844
   KEGG R02294; MetaNetX MNXR103048

14. Nicotinate D-ribonucleoside:orthophosphate ribosyltransferase, EC 2.4.2.1
   Phosphate + Nicotinate D-ribonucleoside -> H+ + Ribose 1-phosphate + Niacin  (cytosol)
   Genes: AP027764_1_1219 or AP027764_1_1406 or AP027764_1_3844
   KEGG R02295; MetaNetX MNXR102011

15. Xanthosine:orthophosphate ribosyltransferase, EC 2.4.2.1
   Phosphate + Xanthosine -> Ribose 1-phosphate + XAN  (cytosol)
   Genes: AP027764_1_1219 or AP027764_1_1406 or AP027764_1_3844
   KEGG R02297; MetaNetX MNXR103349

16. (R)-Propane-1,2-diol:NAD+ oxidoreductase, EC 1.1.1.77
   NAD + (R)-1,2-Propanediol <-> H+ + NADH + D-Lactaldehyde  (cytosol)
   Genes: AP027764_1_130 or AP027764_1_1364 or AP027764_1_988
   KEGG R03080; MetaNetX MNXR95713

17. ribose 1,5-bisphosphate isomerase, EC 5.3.1.29
   Ribose 1,5-bisphosphate <-> 2 H+ + D-Ribulose 1,5-bisphosphate  (cytosol)
   Genes: AP027764_1_244
   KEGG R10555; MetaNetX MNXR103436

Genes: AP027764_1_1219, AP027764_1_1406, AP027764_1_3844, AP027764_1_130, AP027764_1_1364, AP027764_1_988, AP027764_1_3846, AP027764_1_986, AP027764_1_987, AP027764_1_244